One subsystem of AGORA2 Salmonella enterica subsp enterica serovar Enteritidis str 648898 4 5, a genome-scale metabolic model of Salmonella enterica subsp enterica serovar Enteritidis str 648898 4 5, version 2.01: 38 reactions and 39 genes.

- CMP + 2 proton + Plasmenylethanolamine <-> 1-Alkenyl-2-acylglycerol + CDP-ethanolamine(1-) in the cytosol. R07384, encoded by WP_000964141.1 or SEEE9845_RS25540.
- Ethanolamine -> Acetaldehyde + Ammonium in the cytosol. Ethanolamine ammonia-lyase (EC 4.3.1.7), encoded by (SEEE9845_RS39455 or WP_000769990.1) or (WP_000372354.1 or SEEE9845_RS39450) or (SEEE9845_RS28520 or WP_000423759.1).
- Ethanolamine + hydrogenphosphate -> (2-Aminoethyl)phosphonate + Hydrogen peroxide in the cytosol. Ethanolamine phosphorylase (EC 4.99.1.-), encoded by SEEE9845_RS44205 or SEEE9845_RS45030.
- Acetyl-CoA + D-Glucosamine 1-phosphate -> N-Acetyl-D-glucosamine 1-phosphate + Coenzyme A + proton in the cytosol. glucosamine-1-phosphate N-acetyltransferase (EC 2.3.1.157), encoded by 984220.3.664_5_4.peg.
- ATP + Ammonium + Undecaprenyl-diphospho-N-acetylmuramoyl-(N-acetylglucosamine)-L-alanyl-D-glutamyl-L-lysyl-D-alanyl-D-alanine -> ADP + proton + hydrogenphosphate + Undecaprenyl-diphospho-N-acetylmuramoyl-(N-acetylglucosamine)-L-alanyl-D-glutaminyl-L-lysyl-D-alanyl-D-alanine in the cytosol. glutamine synthetase (uaaAgld) (EC 6.3.1.2), encoded by SEEE9845_RS27030.
- Glycerol 3-phosphate + fa6coa,Iso-C16:0 CoA Isohexadecanoyl-CoA <-> 1-hexadecanoyl-sn-glycerol 3-phosphate + Coenzyme A in the cytosol. Hexadecanoyl(palmitoyl)-glycerol-3-phosphate O-acyltransferase, encoded by (WP_001272784.1 or SEEE9845_RS43450) or (SEEE9845_RS29880 and unknown gene).
- D-Glucosamine 1-phosphate <-> D-Glucosamine 6-phosphate in the cytosol. phosphoglucosamine mutase (EC 5.4.2.10), encoded by 984220.3.1195_3.peg.
- Glycerol 3-phosphate + Stearoyl-CoA (n-C18:0CoA) -> 1-octadecanoyl-sn-glycerol 3-phosphate + Coenzyme A in the cytosol. Stearoyl-glycerol-3-phosphate O-acyltransferase, encoded by (WP_001272784.1 or SEEE9845_RS43450) or (unknown gene and SEEE9845_RS29880).
- Glycerol 3-phosphate + Tetradecanoyl-CoA (n-C14:0CoA) <-> 1-tetradecanoyl-sn-glycerol 3-phosphate + Coenzyme A in the cytosol. Tetradecanoyl-CoA(myristoyl)-glycerol-3-phosphate O-acyltransferase, encoded by (WP_001272784.1 or SEEE9845_RS43450) or (unknown gene and SEEE9845_RS29880).
- dTDP-4-dehydro-6-deoxy-alpha-D-glucose(2-) + L-glutamate -> 2-Oxoglutarate + dTDP-4-amino-4,6-dideoxy-D-galactose in the cytosol. dTDP-4-amino-4,6-dideoxy-D-glucose transaminase (EC 2.6.1.59), encoded by SEEE9845_RS34785.
- Acetyl-CoA + dTDP-4-amino-4,6-dideoxy-D-galactose -> Coenzyme A + dTDP-4-acetamido-4,6-dideoxy-D-galactose + proton in the cytosol. dTDP-4-amino-4,6-dideoxy-D-glucose acetyltransferase (EC 2.3.1.210), encoded by SEEE9845_RS34780.
- dTDP-4-dehydro-6-deoxy-alpha-D-glucose(2-) -> dTDP-4-dehydro-6-deoxy-L-mannose(2-) in the cytosol. DTDP-4-Dehydrorhamnose 3, 5-Epimerase (EC 5.1.3.13), encoded by WP_001523512.1 or SEEE9845_RS31265.
- Myristoyllipoteichoic acid (n=24), linked, unsubstituted + 24 UDP-N-acetyl-alpha-D-glucosamine(2-) <-> 24 proton + Myristoyllipoteichoic acid (n=24), linked, N-acetyl-D-glucosamine + 24 UDP in the cytosol. myristoyl-lipoteichoic acid synthesis (n=24), linked, N-acetylglucosamine substituted (EC 2.7.8.-), encoded by SEEE9845_RS34750.
- Palmitoyllipoteichoic acid (n=24), linked, unsubstituted + 24 UDP-N-acetyl-alpha-D-glucosamine(2-) <-> 24 proton + Palmitoyllipoteichoic acid (n=24), linked, N-acetyl-D-glucosamine + 24 UDP in the cytosol. palmitoyl-lipoteichoic acid synthesis (n=24), linked, N-acetylglucosamine substituted (EC 2.7.8.-), encoded by SEEE9845_RS34750.
- Stearoyllipoteichoic acid (n=24), linked, unsubstituted + 24 UDP-N-acetyl-alpha-D-glucosamine(2-) <-> 24 proton + Stearoyllipoteichoic acid (n=24), linked, N-acetyl-D-glucosamine + 24 UDP in the cytosol. stearoyl-lipoteichoic acid synthesis (n=24), linked, N-acetylglucosamine substituted (EC 2.7.8.-), encoded by SEEE9845_RS34750.
- Anteisopentadecanoyllipoteichoic acid (n=24), linked, unsubstituted + 24 UDP-N-acetyl-alpha-D-glucosamine(2-) <-> Anteisopentadecanoyllipoteichoic acid (n=24), linked, N-acetyl-D-glucosamine + 24 proton + 24 UDP in the cytosol. anteisopentadecanoyl-lipoteichoic acid synthesis (n=24), linked, N-acetylglucosamine substituted (EC 2.7.8.-), encoded by SEEE9845_RS34750.
- Anteisoheptadecanoyllipoteichoic acid (n=24), linked, unsubstituted + 24 UDP-N-acetyl-alpha-D-glucosamine(2-) <-> Anteisoheptadecanoyllipoteichoic acid (n=24), linked, N-acetyl-D-glucosamine + 24 proton + 24 UDP in the cytosol. anteisoheptadecanoyl-lipoteichoic acid synthesis (n=24), linked, N-acetylglucosamine substituted (EC 2.7.8.-), encoded by SEEE9845_RS34750.
- Isotetradecanoyllipoteichoic acid (n=24), linked, unsubstituted + 24 UDP-N-acetyl-alpha-D-glucosamine(2-) <-> 24 proton + Isotetradecanoyllipoteichoic acid (n=24), linked, N-acetyl-D-glucosamine + 24 UDP in the cytosol. isotetradecanoyl-lipoteichoic acid synthesis (n=24), linked, N-acetylglucosamine substituted (EC 2.7.8.-), encoded by SEEE9845_RS34750.
- Isopentadecanoyllipoteichoic acid (n=24), linked, unsubstituted + 24 UDP-N-acetyl-alpha-D-glucosamine(2-) <-> 24 proton + Isopentadecanoyllipoteichoic acid (n=24), linked, N-acetyl-D-glucosamine + 24 UDP in the cytosol. isopentadecanoyl-lipoteichoic acid synthesis (n=24), linked, N-acetylglucosamine substituted (EC 2.7.8.-), encoded by SEEE9845_RS34750.
- Isohexadecanoyllipoteichoic acid (n=24), linked, unsubstituted + 24 UDP-N-acetyl-alpha-D-glucosamine(2-) <-> 24 proton + Isohexadecanoyllipoteichoic acid (n=24), linked, N-acetyl-D-glucosamine + 24 UDP in the cytosol. isohexadecanoyl-lipoteichoic acid synthesis (n=24), linked, N-acetylglucosamine substituted (EC 2.7.8.-), encoded by SEEE9845_RS34750.
- Isoheptadecanoyllipoteichoic acid (n=24), linked, unsubstituted + 24 UDP-N-acetyl-alpha-D-glucosamine(2-) <-> 24 proton + Isoheptadecanoyllipoteichoic acid (n=24), linked, N-acetyl-D-glucosamine + 24 UDP in the cytosol. isoheptadecanoyl-lipoteichoic acid synthesis (n=24), linked, N-acetylglucosamine substituted (EC 2.7.8.-), encoded by SEEE9845_RS34750.
- proton + Nicotinamide adenine dinucleotide phosphate - reduced + UDP-N-acetyl-3-O-(1-carboxyvinyl)-D-glucosamine -> Nicotinamide adenine dinucleotide phosphate + UDP-N-acetylmuramate in the cytosol. UDP-N-acetylenolpyruvoylglucosamine reductase (EC 1.1.1.158), encoded by WP_000149799.1 or SEEE9845_RS34115.
- L-alanine + ATP + UDP-N-acetylmuramate -> ADP + proton + hydrogenphosphate + UDP-N-acetylmuramoyl-L-alanine in the cytosol. UDP-N-acetylmuramoyl-L-alanine synthetase (EC 6.3.2.8), encoded by SEEE9845_RS25520 or (WP_000919233.1 or WP_000167211.1).
- ATP + D-Glutamate + UDP-N-acetylmuramoyl-L-alanine -> ADP + proton + hydrogenphosphate + UDP-N-acetylmuramoyl-L-alanyl-D-glutamate in the cytosol. UDP-N-acetylmuramoyl-L-alanyl-D-glutamate synthetase (EC 6.3.2.9), encoded by SEEE9845_RS25535.
- ATP + L-lysine + UDP-N-acetylmuramoyl-L-alanyl-D-glutamate <-> ADP + proton + hydrogenphosphate + UDP-N-acetylmuramoyl-L-alanyl-alpha-D-glutamyl-L-lysine in the cytosol. UDP-N-acetylmuramoyl-L-alanyl-D-glutamate:L-lysine ligase, encoded by SEEE9845_RS36765 or WP_001574944.1.
- meso-2,6-Diaminoheptanedioate + ATP + UDP-N-acetylmuramoyl-L-alanyl-D-glutamate -> ADP + proton + hydrogenphosphate + UDP-N-acetylmuramoyl-L-alanyl-D-gamma-glutamyl-meso-2,6-diaminopimelate in the cytosol. UDP-N-acetylmuramoyl-L-alanyl-D-glutamyl-meso-2,6-diaminopimelate synthetase (EC 6.3.2.13), encoded by SEEE9845_RS25550.
- D-Alanyl-D-alanine + ATP + UDP-N-acetylmuramoyl-L-alanyl-D-gamma-glutamyl-meso-2,6-diaminopimelate -> ADP + proton + hydrogenphosphate + UDP-N-acetylmuramoyl-L-alanyl-D-glutamyl-meso-2,6-diaminopimeloyl-D-alanyl-D-alanine in the cytosol. UDP-N-acetylmuramoyl-L-alanyl-D-glutamyl-meso-2,6-diaminopimeloyl-D-alanyl-D-alanine synthetase (EC 6.3.2.15), no gene assigned.
- Undecaprenyl phosphate + UDP-N-acetylmuramoyl-L-alanyl-D-glutamyl-meso-2,6-diaminopimeloyl-D-alanyl-D-alanine -> Undecaprenyl-diphospho-N-acetylmuramoyl-L-alanyl-D-glutamyl-meso-2,6-diaminopimeloyl-D-alanyl-D-alanine + UMP in the cytosol. phospho-N-acetylmuramoyl-pentapeptide-transferase (meso-2,6-diaminopimelate) (EC 2.7.8.13), encoded by SEEE9845_RS25540 or WP_000964141.1.
- UDP-N-acetyl-alpha-D-glucosamine(2-) + Undecaprenyl-diphospho-N-acetylmuramoyl-L-alanyl-D-glutamyl-meso-2,6-diaminopimeloyl-D-alanyl-D-alanine -> proton + Undecaprenyl-diphospho-N-acetylmuramoyl-(N-acetylglucosamine)-L-ala-D-glu-meso-2,6-diaminopimeloyl-D-ala-D-ala + UDP in the cytosol. UDP-N-acetylglucosamine-N-acetylmuramyl-(pentapeptide)pyrophosphoryl-undecaprenol N-acetylglucosamine transferase (EC 2.4.1.227), encoded by SEEE9845_RS25525 or WP_000016615.1.
- ATP + Ammonium + Undecaprenyl-diphospho-N-acetylmuramoyl-(N-acetylglucosamine)-L-ala-D-glu-meso-2,6-diaminopimeloyl-D-ala-D-ala -> ADP + proton + hydrogenphosphate + Undecaprenyl-diphospho-N-acetylmuramoyl-(N-acetylglucosamine)-L-alanyl-D-glutaminyl-meso-2,6-diaminopimeloyl-D-alanyl-D-alanine in the cytosol. glutamine synthetase (uaagmda) (EC 6.3.1.2), encoded by SEEE9845_RS27030.
- Peptidoglycan polymer (n-1 subunits) + proton + Undecaprenyl-diphospho-N-acetylmuramoyl-(N-acetylglucosamine)-L-ala-D-glu-meso-2,6-diaminopimeloyl-D-ala-D-ala -> Peptidoglycan polymer (n subunits) + Carbon dioxide + Undecaprenyl diphosphate in the cytosol. Peptidoglycan subunit synthesis, encoded by SEEE9845_RS45105 or SEEE9845_RS37550.
- Water + Undecaprenyl diphosphate -> proton + hydrogenphosphate + Undecaprenyl phosphate in the cytosol. undecaprenyl-diphosphatase (EC 3.6.1.27), encoded by WP_001520197.1 or SEEE9845_RS29870 or WP_001281933.1.
- UDP-N-acetyl-alpha-D-glucosamine(2-) + Undecaprenyl phosphate -> UMP + Undecaprenyl diphospho N-acetyl-glucosamine in the cytosol. UDP-N-acetylglucosamine:undecaprenylphosphate N-acetylglucosamine -1-phosphate transferase (EC 2.7.8.33), encoded by SEEE9845_RS34750.
- UDP-N-acetylmuramoyl-L-alanyl-gamma-D-glutamyl-L-lysyl-D-alanyl-D-alanine + Undecaprenyl phosphate -> Undecaprenyl-diphospho-N-acetylmuramoyl-L-alanyl-gamma-D-glutamyl-L-lysyl-D-alanyl-D-alanine + UMP in the cytosol. phospho-N-acetylmuramoyl-pentapeptide-transferase (gamma-glutamate) (EC 2.7.8.13), encoded by SEEE9845_RS25540 or WP_000964141.1.
- Undecaprenyl-diphospho-N-acetylmuramoyl-L-alanyl-gamma-D-glutamyl-L-lysyl-D-alanyl-D-alanine + UDP-N-acetyl-alpha-D-glucosamine(2-) -> proton + Undecaprenyl-diphospho-N-acetylmuramoyl-(N-acetylglucosamine)-L-alanyl-gamma-D-glutamyl-L-lysyl-D-alanyl-D-alanine + UDP in the cytosol. UDP-N-acetylglucosamine-N-acetylmuramyl-(pentapeptide)pyrophosphoryl-undecaprenol N-acetylglucosamine transferase (EC 2.4.1.227), encoded by WP_000016615.1 or SEEE9845_RS25525.
- ATP + Ammonium + Undecaprenyl-diphospho-N-acetylmuramoyl-(N-acetylglucosamine)-L-alanyl-gamma-D-glutamyl-L-lysyl-D-alanyl-D-alanine -> ADP + proton + hydrogenphosphate + Undecaprenyl-diphospho-N-acetylmuramoyl-(N-acetylglucosamine)-L-alanyl-D-isoglutaminyl-L-lysyl-D-alanyl-D-alanine in the cytosol. glutamine synthetase (uaaGgla) (EC 6.3.1.2), encoded by SEEE9845_RS27030.
- Farnesyl diphosphate + 8 Isopentenyl diphosphate -> 8 Diphosphate + Undecaprenyl diphosphate in the cytosol. Undecaprenyl diphosphate synthase (EC 2.5.1.31), encoded by SEEE9845_RS37385.
- 2-Octaprenyl-6-methoxy-1,4-benzoquinone + S-Adenosyl-L-methionine -> 2-Octaprenyl-3-methyl-6-methoxy-1,4-benzoquinone + S-Adenosyl-L-homocysteine + proton in the cytosol. URFGTT (EC 2.1.1.-), encoded by 984220.3.3294_13.peg.

Subsystem: Cell wall biosynthesis